Vitamin B6 metabolism in an organism or community that the file does not name
Subsystem of SRR9206206.asm1 (Gibbons-Lab/2021_microbiome_course_data), a genome-scale metabolic model of an organism or community that the file does not name. It holds 3 reactions and 2 genes.
The model file names no subsystems; reactions are grouped by the subsystem or pathway that their identifiers have in BiGG, VMH, KEGG or MetaCyc, so a group may be only a fragment of its pathway.

1. Pyridoxamine-pyruvic transaminase
   Pyridoxamine + Pyruvate <-> L-Alanine + Pyridoxal  (cytosol)

2. Pyridoxine:NADP+ 4-oxidoreductase, EC 1.1.1.65
   H+ + NADPH + Pyridoxal -> NADP+ + Pyridoxine  (cytosol)
   Genes: k141_814_104
   Rhea 16129, 16130; KEGG R01708; MetaNetX MNXR103366

3. Pyridoxine oxidase, EC 1.1.3.12, 1.4.3.5
   O2 + Pyridoxine -> Hydrogen peroxide + Pyridoxal  (cytosol)
   Genes: k141_1427_66
   Rhea 15033, 15034; KEGG R01711; MetaNetX MNXR103363

Genes: k141_1427_66, k141_814_104